One subsystem of Path2Models BMID000000142590, a genome-scale metabolic model of Corynebacterium pseudotuberculosis 31: 1 reaction and 2 genes.
The model assigns no subsystems; reactions are grouped by the KEGG pathway of their KEGG reaction, so a group may be only a fragment of its pathway. Arrows are two-way because the pipeline did not curate directions.

1. Acetyl-CoA:carbon-dioxide ligase (ADP-forming), EC 6.4.1.2
   H(+) + malonyl-CoA(5-) + ADP + phosphate ⇌ acetyl-CoA(4-) + ATP + bicarbonate  (intracellular)
   Genes: Cp31_0614 or Cp31_0490
   KEGG R00742

Genes: Cp31_0614, Cp31_0490

Subsystem: Aflatoxin biosynthesis